Starch and sucrose metabolism in an organism or community that the file does not name
Subsystem of MIT1002-GEM (C-CoMP-STC/GEM-mit1002), a genome-scale metabolic model of an organism or community that the file does not name. It holds 8 reactions and 7 genes.
The model file names no subsystems; reactions are grouped by the subsystem or pathway that their identifiers have in BiGG, VMH, KEGG or MetaCyc, so a group may be only a fragment of its pathway.

reaction | equation | compartment | EC | gene rule | PMID
maltose glucohydrolase | H2O + Maltose -> 2 D-Glucose | cytosol | 3.2.1.20 | G_WP_049587157.1 | -
Amylomaltase (maltotetraose) | Maltose + Maltotetraose <-> D-Glucose + Maltopentaose | cytosol | 3.2.1.20, 2.4.1.25, 4.2.1.131, 2.4.1.8 | malQ | -
Amylomaltase (maltopentaose) | Maltose + Maltopentaose <-> D-Glucose + Maltohexaose | cytosol | 3.2.1.20, 2.4.1.25, 4.2.1.131, 2.4.1.8 | malQ | -
Amylomaltase (maltotriose) | Maltose + Amylotriose <-> D-Glucose + Maltotetraose | cytosol | 3.2.1.20, 2.4.1.25, 4.2.1.131, 2.4.1.8 | malQ | -
alpha,alpha-Trehalose glucohydrolase | H2O + TRHL <-> 2 D-Glucose | cytosol | 3.2.1.28 | G_WP_049588920.1 | -
cellobiose glucohydrolase | H2O + CELB -> 2 D-Glucose | cytosol | 3.2.1.21, 3.2.1.74 | lampul2_gh1 and lampul1_gh1 | -
sucrose:phosphate alpha-D-glucosyltransferase | Phosphate + Sucrose <-> D-Fructose + Glucose-1-phosphate | cytosol | 2.4.1.7 | gtfA | -
ATP:alpha-D-glucose-1-phosphate adenylyltransferase | ATP + Glucose-1-phosphate -> PPi + ADPglucose | cytosol | 2.7.7.27 | glgC and glgC | -

Genes: G_WP_049587157.1, malQ, glgC, lampul2_gh1, lampul1_gh1, G_WP_049588920.1, gtfA